CoA synthesis in Staphylococcus aureus subsp aureus 21264
Subsystem of AGORA2 Staphylococcus aureus subsp aureus 21264, a genome-scale metabolic model of Staphylococcus aureus subsp aureus 21264, version 2.01. It holds 11 reactions and 10 genes.

1. acyl-carrier protein synthase (ACPS1), EC 2.7.8.7
   apoprotein + CoA -> acyl carrier protein + H+ + adenosine 3,5-bismonophosphate(4-)  (cytosol)
   Genes: SA21264_RS10225

2. 3-methyl-2-oxobutanoate hydroxymethyltransferase (MOHMT), EC 2.1.2.11
   3-methyl-2-oxobutanoate + H2O + 5,10-Methylenetetrahydrofolate -> 2-Dehydropantoate + 5,6,7,8-Tetrahydrofolate  (cytosol)
   Genes: 904746.3.481.peg

3. 2-dehydropantoate 2-reductase (DPR), EC 1.1.1.169
   2-Dehydropantoate + H+ + NADPH -> NADP+ + (R)-Pantoate  (cytosol)
   Genes: 904746.3.337.peg or 904746.3.482.peg

4. pantothenate synthase (PANTS), EC 6.3.2.1
   beta-alanine + ATP + (R)-Pantoate -> AMP + H+ + (R)-Pantothenate + Diphosphate  (cytosol)
   Genes: 904746.3.480.peg

5. Pantothenate Kinase (PNTK), EC 2.7.1.33
   ATP + (R)-Pantothenate -> D-4-Phosphopantothenate + ADP + H+  (cytosol)
   Genes: 904746.3.1107_8.peg

6. Phosphopantothenate-Cysteine Ligase (PPNCL3), EC 6.3.2.-, 6.3.2.5
   D-4-Phosphopantothenate + ATP + L-cysteine -> N-((R)-4-Phosphopantothenoyl)-L-cysteine + AMP + H+ + Diphosphate  (cytosol)
   Genes: SA21264_RS17655

7. Phosphopantothenoylcysteine Decarboxylase (PPCDC), EC 4.1.1.36
   N-((R)-4-Phosphopantothenoyl)-L-cysteine + H+ -> CO2 + Pantetheine 4-phosphate  (cytosol)
   Genes: 904746.3.2693.peg

8. Phosphopantetheine Adenylyltransferase (Ec 2.7.7.3) (PTPAT)
   ATP + H+ + Pantetheine 4-phosphate -> Dephospho-CoA + Diphosphate  (cytosol)
   Genes: 904746.3.2463_15.peg

9. Dephospho Coenzyme A Kinase (DPCOAK), EC 2.7.1.24
   ATP + Dephospho-CoA -> ADP + CoA + H+  (cytosol)
   Genes: 904746.3.828_12.peg

10. ATP:Pantothenate 4-Phosphotransferase (r0578), EC 2.7.1.33
   ATP + pantetheine <-> ADP + H+ + Pantetheine 4-phosphate  (cytosol)
   Genes: 904746.3.1107_8.peg

11. (R)-4-Phosphopantothenate:L-Cysteine Ligase Ec:6.3.2.5 (r0671)
   D-4-Phosphopantothenate + CTP + L-cysteine -> N-((R)-4-Phosphopantothenoyl)-L-cysteine + CMP + H+ + Diphosphate  (cytosol)
   Genes: 904746.3.2693.peg